Pathway: Glycine, serine and threonine metabolism - Rickettsia prowazekii BuV67-CWPP
KEGG pathway rpo00260
Organism: Rickettsia prowazekii BuV67-CWPP (Prokaryotes > Bacteria > Alphaproteobacteria > Rickettsia)
The steps and any description are KEGG's general ones. This genome's genes are matched to them by orthology.
Class: Metabolism > Amino acid metabolism

Serine is derived from 3-phospho-D-glycerate, an intermediate of glycolysis, and glycine is derived from serine. Threonine is an essential amino acid, which animals cannot synthesize. In bacteria and plants, threonine is derived from aspartate.

[Reactions]
L-Aspartate => 4-Phospho-L-aspartate. ATP + L-Aspartate <=> ADP + 4-Phospho-L-aspartate (R00480, EC 2.7.2.4). Catalysed by aspartate kinase: MA1_03635.
4-Phospho-L-aspartate => L-Aspartate 4-semialdehyde. L-Aspartate 4-semialdehyde + Orthophosphate + NADP+ <=> 4-Phospho-L-aspartate + NADPH + H+ (R02291, EC 1.2.1.11). Catalysed by aspartate-semialdehyde dehydrogenase: MA1_01535.
Glycine <=> L-Serine. 5,10-Methylenetetrahydrofolate + Glycine + H2O <=> Tetrahydrofolate + L-Serine (R00945, EC 2.1.2.1). Catalysed by glycine hydroxymethyltransferase: glyA (MA1_03585).
Dihydrolipoylprotein => Lipoylprotein. Dihydrolipoylprotein + NAD+ <=> Lipoylprotein + NADH + H+ (R03815, EC 1.8.1.4). Catalysed by dihydrolipoyl dehydrogenase: MA1_02235, MA1_03895.
Glycine => 5-Aminolevulinate. Succinyl-CoA + Glycine <=> 5-Aminolevulinate + CoA + CO2 (R00830, EC 2.3.1.37). Catalysed by 5-aminolevulinate synthase: MA1_04065.
L-Serine => Phosphatidylserine. CDP-diacylglycerol + L-Serine <=> CMP + Phosphatidylserine (R01800, EC 2.7.8.8). Catalysed by CDP-diacylglycerol---serine O-phosphatidyltransferase: MA1_01175.

[Compounds on the reference map, across all species]
CO2; Ammonia; Pyruvate; Glycine; Glyoxylate; L-Aspartate; L-Serine; L-Tryptophan; L-Cysteine; Tetrahydrofolate; 2-Oxobutanoate; Choline; 5,10-Methylenetetrahydrofolate; Hydroxypyruvate; L-Threonine; 3-Phospho-D-glycerate; Sarcosine; D-Glycerate; L-Homoserine; Creatine; 5-Aminolevulinate; L-Aspartate 4-semialdehyde; Methylglyoxal; Betaine aldehyde; Guanidinoacetate; 2-Phospho-D-glycerate; Betaine; D-Serine; 1,3-Diaminopropane; O-Phospho-L-serine; N,N-Dimethylglycine; O-Phospho-L-homoserine; [Protein]-S8-aminomethyldihydrolipoyllysine; Aminoacetone; Lipoylprotein; L-Cystathionine; Phosphatidylserine; Dihydrolipoylprotein; 4-Phospho-L-aspartate; (R)-1-Aminopropan-2-ol; 3-Phosphonooxypyruvate; L-2,4-Diaminobutanoate; L-2-Amino-3-oxobutanoic acid; L-Allothreonine; Ectoine; N(gamma)-Acetyldiaminobutyrate; 5-Hydroxyectoine; N(alpha)-Acetyl-L-2,4-diaminobutyrate; (2S,3S)-2-Acetamido-3-hydroxy-4-aminobutyrate; 4-Amino-L-allothreonine

[Related pathways]
Glycolysis / Gluconeogenesis; Citrate cycle (TCA cycle); Purine metabolism; Alanine, aspartate and glutamate metabolism; Cysteine and methionine metabolism; Valine, leucine and isoleucine biosynthesis; Lysine biosynthesis; Cyanoamino acid metabolism; D-Amino acid metabolism; Glycerophospholipid metabolism; Pyruvate metabolism; Glyoxylate and dicarboxylate metabolism; Propanoate metabolism; Methane metabolism; Porphyrin metabolism
